BAI-PWY in an organism or community that the file does not name
Subsystem of bin1 (pavan-kumar-s/community_modelling), a genome-scale metabolic model of an organism or community that the file does not name. It holds 4 reactions and 3 genes.

1. BAI3OXO-OXRED-RXN, EC 1.3.1.115
   NAD + 3-dehydrocholoyl-CoA => H+ + NADH + 3-dehydro-delta4-choloyl-CoA  (cytosol)
   Genes: NODE_2_634928_636937 or NODE_5_238135_236186

2. 3-dehydro-bile acid Δ4,6-reductase, EC 1.3.1.116
   H+ + NADH + 12alpha-Hydroxy-3-oxochola-4,6-dienoate => NAD + 12-alpha-hydroxy-3 oxochol-4-enoate  (cytosol)
   Genes: NODE_2_634922_636904

3. 3-oxocholoyl-CoA 4-desaturase, EC 1.3.1.115
   NAD + 3-dehydrochenodeoxycholoyl-CoA <=> H+ + NADH + 7alpha-hydroxy-3-oxochol-4-en-24-oyl-CoA  (cytosol)
   Genes: NODE_2_634928_636937 or NODE_5_238135_236186

4. 3-dehydro-bile acid Δ4,6-reductase, EC 1.3.1.116
   H+ + NADH + 3-oxochol-4,6-dienoate-c0 => NAD + 3-oxochol-4-en-24-oate-c0  (cytosol)
   Genes: NODE_2_634922_636904